# Cardiolipin Biosynthesis CL(i-12:0/i-15:0/19:0/24:0) (PW597378)

Organism: Bos taurus
Category: Metabolic
Propagated by homology from PW412441

## Summary
Cardiolipin (CL) is an important component of the inner mitochondrial membrane where it constitutes about 20% of the total lipid composition. It is essential for the optimal function of numerous enzymes that are involved in mitochondrial energy metabolism (Wikipedia). Cardiolipin biosynthesis occurs mainly in the mitochondria, but there also exists an alternative synthesis route for CDP-diacylglycerol that takes place in the endoplasmic reticulum. This second route may supplement this pathway. All membrane-localized enzymes are coloured dark green in the image. First, dihydroxyacetone phosphate (or glycerone phosphate) from glycolysis is used by the cytosolic enzyme glycerol-3-phosphate dehydrogenase [NAD(+)] to synthesize sn-glycerol 3-phosphate. Second, the mitochondrial outer membrane enzyme glycerol-3-phosphate acyltransferase esterifies an acyl-group to the sn-1 position of sn-glycerol 3-phosphate to form 1-acyl-sn-glycerol 3-phosphate (lysophosphatidic acid or LPA). Third, the enzyme 1-acyl-sn-glycerol-3-phosphate acyltransferase converts LPA into phosphatidic acid (PA or 1,2-diacyl-sn-glycerol 3-phosphate) by esterifying an acyl-group to the sn-2 position of the glycerol backbone. PA is then transferred to the inner mitochondrial membrane to continue cardiolipin synthesis. Fourth, magnesium-dependent phosphatidate cytidylyltransferase catalyzes the conversion of PA into CDP-diacylglycerol. Fifth, CDP-diacylglycerol--glycerol-3-phosphate 3-phosphatidyltransferase synthesizes phosphatidylglycerophosphate (PGP). Sixth, phosphatidylglycerophosphatase and protein-tyrosine phosphatase dephosphorylates PGP to form phosphatidylglycerol (PG). Last, cardiolipin synthase catalyzes the synthesis of cardiolipin by transferring a phosphatidyl group from a second CDP-diacylglycerol to PG. It requires a divalent metal cation cofactor.

## Proteins
Glycerol-3-phosphate dehydrogenase [NAD(+)], cytoplasmic (GPD1, Q5EA88); Glycerol-3-phosphate dehydrogenase [NAD(+)], cytoplasmic (GPD1, Q2HJE6); Phosphatidate cytidylyltransferase 2 (CDS2, A0JNC1); CDP-diacylglycerol--glycerol-3-phosphate 3-phosphatidyltransferase, mitochondrial (PGS1, Q2KJ28); Glycerol-3-phosphate acyltransferase; 1-Acyl-sn-glycerol-3-phosphate acyltransferase epsilon; Phosphatidylglycerophosphatase and protein-tyrosine phosphatase 1; Cardiolipin synthase

## Genes in the diagram
GPAM, AGPAT4, PTPMT1, CRLS1

## Metabolites
CDP-DG(i-12:0/i-15:0); Coenzyme A; Cytidine monophosphate; Cytidine triphosphate; Dihydroxyacetone phosphate; Glycerol 3-phosphate; Hydrogen Ion; Isododecanoyl-CoA; Isopentadecanoyl-CoA; LysoPA(i-12:0/0:0); NAD; NADH; PA(i-12:0/i-15:0); PG(16:0/16:0); PGP(i-12:0/i-15:0); Phosphate; Pyrophosphate; Water

## Reactions among these elements
1. Dihydroxyacetone phosphate + NADH => Glycerol 3-phosphate + NAD; enzyme: Glycerol-3-phosphate dehydrogenase [NAD(+)], cytoplasmic (GPD1)
2. Isododecanoyl-CoA + Glycerol 3-phosphate => Coenzyme A + LysoPA(i-12:0/0:0); enzyme: Glycerol-3-phosphate acyltransferase
3. LysoPA(i-12:0/0:0) + Isopentadecanoyl-CoA => PA(i-12:0/i-15:0) + Coenzyme A; enzyme: 1-Acyl-sn-glycerol-3-phosphate acyltransferase epsilon
4. Cytidine triphosphate + PA(i-12:0/i-15:0) => Pyrophosphate + CDP-DG(i-12:0/i-15:0); enzyme: Phosphatidate cytidylyltransferase 2
5. CDP-DG(i-12:0/i-15:0) + Glycerol 3-phosphate => PGP(i-12:0/i-15:0) + Cytidine monophosphate; enzyme: CDP-diacylglycerol--glycerol-3-phosphate 3-phosphatidyltransferase, mitochondrial